Transport in Saccharomyces cerevisiae S288C (part 2 of 2)
Subsystem of ymn (TelmaAfonso/DeYeast), a genome-scale metabolic model of Saccharomyces cerevisiae S288C. It holds 520 reactions and 235 genes.
The model file names no subsystems; reactions are grouped by the subsystem or pathway that their identifiers have in BiGG, VMH, KEGG or MetaCyc, so a group may be only a fragment of its pathway.

- H+ [mitochondrion] <=> H+ [cytoplasm]. H+ diffusion, no gene assigned. Closed in the default model.
- CoA [cytoplasm] <=> CoA [lipid particle]. coenzyme A: cytoplasm to LP, no gene assigned.
- ATP [cytoplasm] <=> ATP [endoplasmic reticulum]. ATP transport, no gene assigned.
- ATP [cytoplasm] <=> ATP [nucleus]. ATP diffusion, no gene assigned.
- ATP [cytoplasm] <=> ATP [peroxisome]. ATP transport, no gene assigned.
- ceramide-1 (C26) [Golgi] <=> ceramide-1 (C26) [endoplasmic reticulum]. ceramide transport, no gene assigned.
- ceramide-2 (C24) [Golgi] <=> ceramide-2 (C24) [endoplasmic reticulum]. ceramide transport, no gene assigned.
- ceramide-4 (C24) [Golgi] <=> ceramide-4 (C24) [endoplasmic reticulum]. ceramide transport, no gene assigned.
- CDP [cytoplasm] <=> CDP [nucleus]. CDP transport, no gene assigned.
- ceramide-1 (C24) [Golgi] <=> ceramide-1 (C24) [endoplasmic reticulum]. ceramide transport, no gene assigned.
- ADP [cytoplasm] <=> ADP [nucleus]. ADP transport, no gene assigned.
- xylitol [extracellular] <=> xylitol [cytoplasm]. xylitol transport, no gene assigned.
- ADP [cytoplasm] <=> ADP [endoplasmic reticulum]. ADP transport, no gene assigned.
- xanthosine [extracellular] => xanthosine [cytoplasm]. xanthosine transport, no gene assigned.
- 9H-xanthine [extracellular] <=> 9H-xanthine [cytoplasm]. xanthine transport, no gene assigned.
- AMP [cytoplasm] <=> AMP [peroxisome]. AMP transport, no gene assigned.
- AMP [nucleus] <=> AMP [cytoplasm]. AMP transport, no gene assigned.
- allantoin [extracellular] => allantoin [cytoplasm]. allantoin uniport, encoded by DAL4.
- ammonium [extracellular] <=> ammonium [cytoplasm]. ammonia transport, encoded by ((MEP3 or MEP2) or MEP1) or ATO3.
- ATP [cytoplasm] + AMP [peroxisome] + H+ [peroxisome] => AMP [cytoplasm] + H+ [cytoplasm] + ATP [peroxisome]. AMP/ATP transporter, encoded by ANT1.
- H+ [extracellular] + biotin [extracellular] => H+ [cytoplasm] + biotin [cytoplasm]. biotin uptake, encoded by VHT1.
- myo-inositol [cell envelope] + CDP-diacylglycerol [cell envelope] => CMP [cytoplasm] + 2 H+ [cell envelope] + 1-phosphatidyl-1D-myo-inositol [cell envelope]. phosphatidylinositol synthase, encoded by PIS1.
- ATP [cytoplasm] + H+ [peroxisome] + ADP [peroxisome] => H+ [cytoplasm] + ATP [peroxisome] + ADP [cytoplasm]. ADP/ATP transporter, encoded by ANT1.
- ATP [mitochondrion] + H+ [cytoplasm] + ADP [cytoplasm] <=> ATP [cytoplasm] + H+ [mitochondrion] + ADP [mitochondrion]. ADP/ATP transporter, encoded by (AAC1 or AAC3) or PET9.
- allantoate [extracellular] => allantoate [cytoplasm]. allantoate uniport, encoded by DAL5.
- 5-formyltetrahydrofolic acid [extracellular] <=> 5-formyltetrahydrofolic acid [cytoplasm]. 5-formyltetrahydrofolic acid transport, no gene assigned.
- 8-amino-7-oxononanoate [extracellular] + H+ [extracellular] <=> 8-amino-7-oxononanoate [cytoplasm] + H+ [cytoplasm]. 8-Amino-7-oxononanoate transport, encoded by BIO5.
- H+ [extracellular] + adenosine [extracellular] => H+ [cytoplasm] + adenosine [cytoplasm]. adenosine transport, encoded by FUN26.
- ethyl acetate [cytoplasm] => ethyl acetate [extracellular]. acetic ester transport, no gene assigned.
- H+ [extracellular] + adenine [extracellular] => H+ [cytoplasm] + adenine [cytoplasm]. adenine transport, encoded by ((FCY2 or FCY21) or FCY22) or TPN1.
- adenine [cytoplasm] <=> adenine [mitochondrion]. adenine transport, no gene assigned.
- H+ [extracellular] + 5-aminolevulinate [extracellular] => H+ [cytoplasm] + 5-aminolevulinate [cytoplasm]. 5-aminolevulinate transport, encoded by UGA4.
- 5-aminolevulinate [cytoplasm] <=> 5-aminolevulinate [mitochondrion]. 5-aminolevulinate transport, no gene assigned.
- H+ [extracellular] + gamma-aminobutyrate [extracellular] => H+ [cytoplasm] + gamma-aminobutyrate [cytoplasm]. 4-aminobutyrate transport, encoded by PUT4 or UGA4.
- gamma-aminobutyrate [cytoplasm] <=> gamma-aminobutyrate [mitochondrion]. 4-aminobutyrate transport, no gene assigned.
- 3-hexaprenyl-4,5-dihydroxybenzoic acid [cytoplasm] <=> 3-hexaprenyl-4,5-dihydroxybenzoic acid [mitochondrion]. 3-hexaprenyl-4,5-dihydroxybenzoate transport, no gene assigned.
- ceramide-2' (C24) [endoplasmic reticulum] <=> ceramide-2' (C24) [Golgi]. ceramide-2' (sphinganine:n-C24:0OH) transport, no gene assigned.
- ceramide-2' (C26) [endoplasmic reticulum] <=> ceramide-2' (C26) [Golgi]. ceramide-2' (sphinganine:n-C26:0OH) transport, no gene assigned.
- ceramide-3 (C24) [endoplasmic reticulum] <=> ceramide-3 (C24) [Golgi]. ceramide-3 (Phytosphingosine:n-C24:0OH) transport, no gene assigned.
- ceramide-3 (C26) [endoplasmic reticulum] <=> ceramide-3 (C26) [Golgi]. ceramide-3 (Phytosphingosine:n-C26:0OH) transport, no gene assigned.
- 2-dehydropantoate [cytoplasm] <=> 2-dehydropantoate [mitochondrion]. 2-dehydropantoate transport, no gene assigned.
- 7-phospho-2-dehydro-3-deoxy-D-arabino-heptonic acid [cytoplasm] <=> 7-phospho-2-dehydro-3-deoxy-D-arabino-heptonic acid [mitochondrion]. 2-dehydro-3-deoxy-D-arabino-heptonate7-phohsphate transport, no gene assigned.
- myo-inositol 1,3,4,5,6-pentakisphosphate [cytoplasm] <=> myo-inositol 1,3,4,5,6-pentakisphosphate [nucleus]. 1D-myo-inositol 1,3,4,5,6-pentakisphosphate diffusion, no gene assigned.
- 1D-myo-inositol 1-phosphate [endoplasmic reticulum] <=> 1D-myo-inositol 1-phosphate [cytoplasm]. 1D-myo-inositol 1-phosphate transport, no gene assigned.
- NMN [extracellular] => NMN [cytoplasm]. NMN transport, no gene assigned.
- NMN [cytoplasm] <=> NMN [peroxisome]. NMN transport, no gene assigned.
- NMN [cytoplasm] <=> NMN [nucleus]. NMN transport, no gene assigned.
- choline [extracellular] + H+ [extracellular] => choline [cytoplasm] + H+ [cytoplasm]. choline transport, encoded by HNM1.
- oxygen [cytoplasm] <=> oxygen [endoplasmic reticulum]. O2 transport, no gene assigned.
- CoA [cytoplasm] => CoA [mitochondrion]. coenzyme A transport, encoded by LEU5.
- oxygen [cytoplasm] <=> oxygen [mitochondrion]. O2 transport, no gene assigned.
- oxygen [extracellular] <=> oxygen [cytoplasm]. O2 transport, no gene assigned.
- CMP [mitochondrion] + CTP [cytoplasm] + H+ [cytoplasm] => CMP [cytoplasm] + CTP [mitochondrion] + H+ [mitochondrion]. CTP transport, encoded by RIM2.
- CMP [mitochondrion] + CTP [cytoplasm] + 2 H+ [cytoplasm] => CMP [cytoplasm] + CTP [mitochondrion] + 2 H+ [mitochondrion]. CTP/CMP antiport, encoded by RIM2.
- H+ [extracellular] + D-fructose [extracellular] => H+ [cytoplasm] + D-fructose [cytoplasm]. D-fructose transport, encoded by (((((((((((((HXT15 or HXT7) or HXT6) or HXT3) or HXT13) or HXT10) or HXT4) or HXT1) or HXT5) or HXT8) or HXT9) or HXT16) or HXT2) or HXT17) or HXT11.
- H+ [extracellular] + D-galactose [extracellular] => H+ [cytoplasm] + D-galactose [cytoplasm]. D-galactose transport, encoded by ((((HXT10 or HXT11) or STL1) or GAL2) or HXT14) or HXT9.
- H+ [extracellular] + cytidine [extracellular] => H+ [cytoplasm] + cytidine [cytoplasm]. cytidine transport, encoded by FUN26.
- cytosine [extracellular] + H+ [extracellular] => H+ [cytoplasm] + cytosine [cytoplasm]. cytosine transport, encoded by ((FCY2 or FCY21) or FCY22) or TPN1.
- 2-methylbutanal [cytoplasm] <=> 2-methylbutanal [mitochondrion]. 2-methylbutanal transport, no gene assigned.
- 2-methylbutanal [cytoplasm] <=> 2-methylbutanal [extracellular]. 2-methylbutanal transport, no gene assigned.
- 2-methylbutanol [cytoplasm] <=> 2-methylbutanol [mitochondrion]. 2-methyl-1-butanol transport, no gene assigned.
- 2-isopropylmalate [cytoplasm] <=> 2-isopropylmalate [mitochondrion]. 2-isopropylmalate transport, no gene assigned.
- 2-methylbutanol [cytoplasm] <=> 2-methylbutanol [extracellular]. 2-methyl-1-butanol transport, no gene assigned.
- 2-isopropylmalate [cytoplasm] <=> 2-isopropylmalate [extracellular]. 2-isopropylmalate transport, no gene assigned.
- NADP(+) [cytoplasm] <=> NADP(+) [endoplasmic reticulum]. NADP(+) transport, no gene assigned.
- D-mannose [extracellular] + H+ [extracellular] => H+ [cytoplasm] + D-mannose [cytoplasm]. D-mannose transport, encoded by (((((((((((((HXT15 or HXT7) or HXT6) or HXT3) or HXT13) or HXT10) or HXT4) or HXT1) or HXT5) or HXT8) or HXT9) or HXT16) or HXT2) or HXT17) or HXT11.
- NADPH [cytoplasm] <=> NADPH [endoplasmic reticulum]. NADPH transport, no gene assigned.
- H+ [extracellular] + (R)-lactate [extracellular] <=> (R)-lactate [cytoplasm] + H+ [cytoplasm]. D-lactate transport, encoded by JEN1.
- (R)-lactate [cytoplasm] + H+ [cytoplasm] => H+ [mitochondrion] + (R)-lactate [mitochondrion]. D-lactate transport, no gene assigned.
- (R)-lactate [cytoplasm] + 2 ferricytochrome c [mitochondrion] => pyruvate [cytoplasm] + 2 ferrocytochrome c [mitochondrion]. (R)-lactate:ferricytochrome-c 2-oxidoreductase, encoded by (((CYC7 and DLD3) or (CYC1 and DLD3)) or (DLD1 and CYC7)) or (DLD1 and CYC1).
- 4 ferrocytochrome c [mitochondrion] + 2 H+ [mitochondrion] + oxygen [mitochondrion] => 4 ferricytochrome c [mitochondrion] + 2 H2O [mitochondrion] + 2 H+ [cytoplasm]. ferrocytochrome-c:oxygen oxidoreductase, encoded by (((((((((((((COX12 and COX3) and COX6) and COX9) and COX1) and COX13) and COX2) and COX8) and COX7) and CYC1) and COX4) and COX5B) or (((((((((((COX12 and COX3) and COX6) and COX9) and COX1) and COX13) and CYC7) and COX2) and COX8) and COX7) and COX4) and COX5B)) or (((((((((((COX12 and COX3) and COX5A) and COX6) and COX9) and COX1) and COX13) and COX2) and COX8) and COX7) and CYC1) and COX4)) or (((((((((((COX12 and COX3) and COX5A) and COX6) and COX9) and COX1) and COX13) and CYC7) and COX2) and COX8) and COX7) and COX4).
- 2 ferricytochrome c [mitochondrion] + 1.5 H+ [mitochondrion] + ubiquinol-6 [mitochondrion] => 1.5 H+ [cytoplasm] + ubiquinone-6 [mitochondrion] + 2 ferrocytochrome c [mitochondrion]. ferrocytochrome-c:oxygen oxidoreductase, encoded by ((((((((((QCR8 and QCR10) and RIP1) and QCR7) and QCR9) and QCR2) and CYT1) and COR1) and QCR6) and CYC1) and COB) or ((((((((((QCR8 and CYC7) and QCR10) and RIP1) and QCR7) and QCR9) and QCR2) and CYT1) and COR1) and QCR6) and COB).
- 2 ferricytochrome c [mitochondrion] + (S)-lactate [cytoplasm] => pyruvate [cytoplasm] + 2 ferrocytochrome c [mitochondrion]. (S)-lactate:ferricytochrome-c 2-oxidoreductase, encoded by (CYB2 and CYC7) or (CYB2 and CYC1).
- ammonium [cytoplasm] <=> ammonium [mitochondrion]. NH3 transport, no gene assigned.
- nicotinamide [cytoplasm] <=> nicotinamide [nucleus]. nicotinamide diffusion, no gene assigned.
- TRX1 disulphide [cytoplasm] <=> TRX1 disulphide [peroxisome]. oxidized thioredoxin transport, no gene assigned.
- glutathione disulfide [extracellular] => glutathione disulfide [cytoplasm]. oxidized glutathione uniport, no gene assigned.
- phosphatidylethanolamine [cytoplasm] <=> phosphatidylethanolamine [Golgi]. DNF3 flippase, encoded by DNF3.
- phosphatidyl-L-serine [Golgi] <=> phosphatidyl-L-serine [cytoplasm]. DNF3 flippase, encoded by DNF3.
- phosphatidyl-L-serine [cytoplasm] <=> phosphatidyl-L-serine [mitochondrion]. phosphatidyl-L-serine transport, no gene assigned.
- phosphatidyl-L-serine [cytoplasm] <=> phosphatidyl-L-serine [vacuole]. phosphatidyl-L-serine transport, no gene assigned.
- phosphatidyl-L-serine [cytoplasm] <=> phosphatidyl-L-serine [cell envelope]. DNF1 flippase, encoded by DNF1 or DNF2.
- episterol [extracellular] <=> episterol [cytoplasm]. episterol transport, encoded by AUS1 or PDR11.
- isobutyraldehyde [cytoplasm] <=> isobutyraldehyde [mitochondrion]. 2-methylpropanal transport, no gene assigned.
- 2-oxobutanoate [cytoplasm] <=> 2-oxobutanoate [mitochondrion]. 2-oxobutanoate transporter, no gene assigned.
- isobutyraldehyde [cytoplasm] <=> isobutyraldehyde [extracellular]. 2-methylpropanal transport, no gene assigned.
- adenosine 3',5'-bismonophosphate [extracellular] <=> adenosine 3',5'-bismonophosphate [cytoplasm]. PAP uniport, no gene assigned.
- adenosine 3',5'-bismonophosphate [cytoplasm] <=> adenosine 3',5'-bismonophosphate [mitochondrion]. adenosine 3',5'-bisphosphate transport, no gene assigned.
- palmitoyl-CoA [cytoplasm] <=> palmitoyl-CoA [endoplasmic reticulum]. palmitoyl-CoA transport, no gene assigned.
- pantetheine 4'-phosphate [cytoplasm] <=> pantetheine 4'-phosphate [mitochondrion]. panthetheine 4'-phosphate transport, no gene assigned.
- ethanolamine [extracellular] <=> ethanolamine [cytoplasm]. ethanolamine transport, no gene assigned.
- H2O [peroxisome] + ATP [peroxisome] + palmitoyl-CoA [cytoplasm] => phosphate [peroxisome] + H+ [peroxisome] + ADP [peroxisome] + palmitoyl-CoA [peroxisome]. fatty acyl-CoA transport via ABC system, encoded by PXA2 and PXA1.
- stearate [extracellular] => stearate [cytoplasm]. octadecanoate (n-C18:0) transport, no gene assigned.
- stearate [cytoplasm] => stearate [peroxisome]. octadecanoate (n-C18:0) transport, encoded by PXA1.
- H2O [peroxisome] + hexadec-2-enoyl-CoA [cytoplasm] + ATP [peroxisome] => hexadec-2-enoyl-CoA [peroxisome] + phosphate [peroxisome] + H+ [peroxisome] + ADP [peroxisome]. fatty acyl-CoA transport via ABC system, encoded by PXA2 and PXA1.
- oxygen [cytoplasm] <=> oxygen [peroxisome]. O2 transport, no gene assigned.
- H2O [peroxisome] + myristoyl-CoA [cytoplasm] + ATP [peroxisome] => myristoyl-CoA [peroxisome] + phosphate [peroxisome] + H+ [peroxisome] + ADP [peroxisome]. fatty acid transport via ABC system, encoded by PXA2 and PXA1.
- H2O [peroxisome] + tetradecenoyl-CoA [cytoplasm] + ATP [peroxisome] => tetradecenoyl-CoA [peroxisome] + phosphate [peroxisome] + H+ [peroxisome] + ADP [peroxisome]. fatty acid transport via ABC system, encoded by PXA2 and PXA1.
- UDP-D-glucose [cytoplasm] => (1->6)-beta-D-glucan [cell envelope] + H+ [cytoplasm] + UDP [cytoplasm]. 1,6-beta-glucan synthase, encoded by SKN1 or KRE6.
- lignoceric acid [cytoplasm] => lignoceric acid [peroxisome]. fatty acid transport, encoded by FAT1.
- UDP-D-glucose [cytoplasm] => H+ [cytoplasm] + UDP [cytoplasm] + (1->3)-beta-D-glucan [cell envelope]. 1,3-beta-glucan synthase, encoded by GSC2 or FKS1.
- (1->3)-beta-D-glucan [cell envelope] <=> (1->3)-beta-D-glucan [cytoplasm]. (1->3)-beta-D-glucan transport, no gene assigned.
- cerotate [cytoplasm] => cerotate [peroxisome]. fatty acid transport, encoded by FAT1.
- FADH2 [mitochondrion] => FADH2 [cytoplasm]. fadH2 transport, encoded by FLX1.
- 3-methylbutanal [cytoplasm] <=> 3-methylbutanal [extracellular]. 3-methylbutanal transport, no gene assigned.
- (S)-3-methyl-2-oxopentanoate [extracellular] <=> (S)-3-methyl-2-oxopentanoate [cytoplasm]. 3-methyl-oxopentanoate trasport, no gene assigned.
- (S)-3-methyl-2-oxopentanoate [cytoplasm] <=> (S)-3-methyl-2-oxopentanoate [mitochondrion]. 3-methyl-2-oxopentanoate transport, no gene assigned.
- (2S)-2-isopropyl-3-oxosuccinate [cytoplasm] <=> (2S)-2-isopropyl-3-oxosuccinate [mitochondrion]. 3-carboxy-4-methyl-2-oxopentanoate transport, no gene assigned.
- 2-phenylethanol [extracellular] <=> 2-phenylethanol [cytoplasm]. 2-phenylethanol transport, no gene assigned.
- 2-phenylethanol [mitochondrion] <=> 2-phenylethanol [cytoplasm]. 2-phenylethanol transport, no gene assigned.
- oxaloacetate [cytoplasm] <=> oxaloacetate [extracellular]. oxaloacetate transport, no gene assigned.
- linoleic acid [extracellular] => linoleic acid [cytoplasm]. octadecynoate (n-C18:2) transport, no gene assigned.
- H2O [peroxisome] + octadec-9-ynoyl-CoA [cytoplasm] + ATP [peroxisome] => octadec-9-ynoyl-CoA [peroxisome] + phosphate [peroxisome] + H+ [peroxisome] + ADP [peroxisome]. fatty acyl-CoA transport via ABC system, encoded by PXA2 and PXA1.
- H2O [peroxisome] + oleoyl-CoA [cytoplasm] + ATP [peroxisome] => oleoyl-CoA [peroxisome] + phosphate [peroxisome] + H+ [peroxisome] + ADP [peroxisome]. fatty acyl-CoA transport via ABC system, encoded by PXA2 and PXA1.
- H2O [peroxisome] + ATP [peroxisome] + stearoyl-CoA [cytoplasm] => stearoyl-CoA [peroxisome] + phosphate [peroxisome] + H+ [peroxisome] + ADP [peroxisome]. fatty acyl-CoA transport via ABC system, encoded by PXA2 and PXA1.
- folic acid [extracellular] <=> folic acid [cytoplasm]. folic acid transport, no gene assigned.
- D-glucose [extracellular] => D-glucose [cytoplasm]. glucose transport, encoded by (((((((((((((((((HXT15 or HXT7) or HXT6) or HXT3) or STL1) or HXT13) or HXT10) or HXT4) or HXT1) or HXT5) or HXT8) or HXT9) or HXT16) or GAL2) or HXT2) or HXT17) or HXT11) or MPH2) or MPH3.
- D-glucose [cytoplasm] <=> D-glucose [vacuole]. glucose transport, vacuolar, no gene assigned.
- GDP-alpha-D-mannose [cytoplasm] + GMP [Golgi] => GDP-alpha-D-mannose [Golgi] + GMP [cytoplasm]. GDP-mannose antiport, encoded by VRG4.
- glutathione [extracellular] => glutathione [cytoplasm]. glutathione transport, encoded by OPT1.
- glutathione [cytoplasm] <=> glutathione [vacuole]. glutathione transport, encoded by BPT1 or YCF1.
- ATP [vacuole] + H2O [vacuole] + glutathione [cytoplasm] => glutathione [vacuole] + phosphate [vacuole] + H+ [vacuole] + ADP [vacuole]. reduced glutathione via ABC system, encoded by YCF1.
- 1-(sn-glycero-3-phospho)-1D-myo-inositol [extracellular] <=> 1-(sn-glycero-3-phospho)-1D-myo-inositol [cytoplasm]. glycero-3-phospho-1-inositol transport, encoded by GIT1.
- mannan [cytoplasm] <=> mannan [endoplasmic reticulum]. mannan transport, no gene assigned.
- L-methionine [mitochondrion] => L-methionine [cytoplasm]. methionine transport, no gene assigned.
- H+ [extracellular] + L-methionine [extracellular] <=> H+ [cytoplasm] + L-methionine [cytoplasm]. L-methionine transport, encoded by (((((GAP1 or GNP1) or MUP3) or BAP2) or BAP3) or MUP1) or AGP1.
- mannosylinositol phosphorylceramide A (C24) [Golgi] <=> mannosylinositol phosphorylceramide A (C24) [endoplasmic reticulum]. MIPC transport, no gene assigned.
- mannosylinositol phosphorylceramide B' (C24) [Golgi] <=> mannosylinositol phosphorylceramide B' (C24) [endoplasmic reticulum]. MIPC transport, no gene assigned.
- mannosylinositol phosphorylceramide B (C24) [Golgi] <=> mannosylinositol phosphorylceramide B (C24) [endoplasmic reticulum]. MIPC transport, no gene assigned.
- sn-glycero-3-phosphocholine [extracellular] <=> sn-glycero-3-phosphocholine [cytoplasm]. glycero-3-phosphocholine transport, encoded by GIT1.
- GDP [mitochondrion] + H+ [cytoplasm] + GTP [cytoplasm] => GDP [cytoplasm] + H+ [mitochondrion] + GTP [mitochondrion]. GTP/GDP translocase, encoded by GGC1.
- glycogen [cytoplasm] => glycogen [vacuole]. glycogen vacuolar 'transport' via autophagy, no gene assigned.
- L-glycine [extracellular] + H+ [extracellular] <=> L-glycine [cytoplasm] + H+ [cytoplasm]. glycine transport, encoded by (((GAP1 or DIP5) or PUT4) or TAT2) or AGP1.
- L-glycine [cytoplasm] => L-glycine [mitochondrion]. glycine transport, no gene assigned.
- iron [extracellular] => iron [cytoplasm]. iron (II) transport, encoded by FET4.
- iron [cytoplasm] => iron [mitochondrion]. iron (II) transport, no gene assigned.
- myo-inositol [extracellular] + H+ [extracellular] => myo-inositol [cytoplasm] + H+ [cytoplasm]. inositol transport, encoded by ITR1 or ITR2.
- myo-inositol [cytoplasm] <=> myo-inositol [mitochondrion]. myo-inositol transport, no gene assigned.
- guanine [extracellular] + H+ [extracellular] <=> H+ [cytoplasm] + guanine [cytoplasm]. guanine transport, encoded by ((FCY2 or FCY21) or FCY22) or TPN1.
- guanine [cytoplasm] <=> guanine [mitochondrion]. guanine transport, no gene assigned.
- inositol phosphomannosylinositol phosphoceramide A (C24) [Golgi] <=> inositol phosphomannosylinositol phosphoceramide A (C24) [endoplasmic reticulum]. M(IP)2C transport, no gene assigned.
- inositol phosphomannosylinositol phosphoceramide D (C24) [Golgi] <=> inositol phosphomannosylinositol phosphoceramide D (C24) [endoplasmic reticulum]. M(IP)2C transport, no gene assigned.
- inositol phosphomannosylinositol phosphoceramide C (C24) [Golgi] <=> inositol phosphomannosylinositol phosphoceramide C (C24) [endoplasmic reticulum]. M(IP)2C transport, no gene assigned.
- inositol phosphomannosylinositol phosphoceramide B' (C24) [Golgi] <=> inositol phosphomannosylinositol phosphoceramide B' (C24) [endoplasmic reticulum]. M(IP)2C transport, no gene assigned.
- inositol phosphomannosylinositol phosphoceramide B (C24) [Golgi] <=> inositol phosphomannosylinositol phosphoceramide B (C24) [endoplasmic reticulum]. M(IP)2C transport, no gene assigned.
- inositol phosphomannosylinositol phosphoceramide C (C26) [Golgi] <=> inositol phosphomannosylinositol phosphoceramide C (C26) [endoplasmic reticulum]. M(IP)2C transport, no gene assigned.
- inositol phosphomannosylinositol phosphoceramide B' (C26) [Golgi] <=> inositol phosphomannosylinositol phosphoceramide B' (C26) [endoplasmic reticulum]. M(IP)2C transport, no gene assigned.
- inositol phosphomannosylinositol phosphoceramide B (C26) [Golgi] <=> inositol phosphomannosylinositol phosphoceramide B (C26) [endoplasmic reticulum]. M(IP)2C transport, no gene assigned.
- inositol phosphomannosylinositol phosphoceramide A (C26) [Golgi] <=> inositol phosphomannosylinositol phosphoceramide A (C26) [endoplasmic reticulum]. M(IP)2C transport, no gene assigned.
- inositol phosphomannosylinositol phosphoceramide D (C26) [Golgi] <=> inositol phosphomannosylinositol phosphoceramide D (C26) [endoplasmic reticulum]. M(IP)2C transport, no gene assigned.
- isoamyl acetate [cytoplasm] => isoamyl acetate [extracellular]. isoamyl acetate transport, no gene assigned.
- isopentenyl diphosphate [cytoplasm] <=> isopentenyl diphosphate [mitochondrion]. isopentenyl diphosphate transport, no gene assigned.
- isobutyl acetate [cytoplasm] => isobutyl acetate [extracellular]. isobutyl acetate transport, no gene assigned.
- L-aspartate [vacuole] + H+ [vacuole] => H+ [cytoplasm] + L-aspartate [cytoplasm]. L-aspartate transport, encoded by AVT6.
- L-glutamate [peroxisome] + L-aspartate [cytoplasm] <=> L-aspartate [peroxisome] + L-glutamate [cytoplasm]. aspartate-glutamate transporter, no gene assigned.
- L-glutamate [cytoplasm] <=> L-glutamate [nucleus]. L-glutamate transport, no gene assigned.
- L-glutamate [cytoplasm] + L-aspartate [mitochondrion] => L-glutamate [mitochondrion] + L-aspartate [cytoplasm]. aspartate-glutamate transporter, encoded by AGC1.
- H+ [cytoplasm] + L-aspartate [cytoplasm] <=> H+ [mitochondrion] + L-aspartate [mitochondrion]. aspartate transport, encoded by AGC1.
- H+ [extracellular] + L-aspartate [extracellular] <=> H+ [cytoplasm] + L-aspartate [cytoplasm]. L-aspartate transport, encoded by (GAP1 or AGP3) or DIP5.
- H+ [extracellular] + L-glutamate [extracellular] <=> H+ [cytoplasm] + L-glutamate [cytoplasm]. L-glutamate transport, encoded by ((GAP1 or AGP3) or DIP5) or AGP1.
- L-glutamate [cytoplasm] => L-glutamate [mitochondrion]. L-glutamate transport, encoded by AGC1.
- L-arginine [extracellular] + H+ [extracellular] <=> H+ [cytoplasm] + L-arginine [cytoplasm]. L-arganine transport, encoded by (GAP1 or CAN1) or ALP1.
- H+ [cytoplasm] + L-arginine [cytoplasm] => L-arginine [mitochondrion] + H+ [mitochondrion]. arginine transport, no gene assigned.
- L-arginine [cytoplasm] + H+ [vacuole] => H+ [cytoplasm] + L-arginine [vacuole]. L-arganine transport, encoded by VBA2.
- L-asparagine [extracellular] + H+ [extracellular] <=> L-asparagine [cytoplasm] + H+ [cytoplasm]. L-asparagine transport, encoded by ((GAP1 or GNP1) or DIP5) or AGP1.
- L-asparagine [cytoplasm] => L-asparagine [mitochondrion]. asparagine transport, no gene assigned.
- L-asparagine [cytoplasm] + H+ [vacuole] => H+ [cytoplasm] + L-asparagine [vacuole]. L-asparagine transport, encoded by AVT1.
- H+ [vacuole] + L-asparagine [vacuole] => L-asparagine [cytoplasm] + H+ [cytoplasm]. L-aspartate transport, encoded by AVT3 or AVT4.
- L-cystine [vacuole] + H+ [vacuole] => L-cystine [cytoplasm] + H+ [cytoplasm]. L-cystine transport, encoded by ERS1.
- H+ [extracellular] + L-cysteine [extracellular] <=> H+ [cytoplasm] + L-cysteine [cytoplasm]. L-cystine transport, encoded by (((((GAP1 or BAP2) or TAT2) or TAT1) or BAP3) or GNP1) or AGP1.
- 1-phosphatidyl-1D-myo-inositol [mitochondrion] <=> 1-phosphatidyl-1D-myo-inositol [cytoplasm]. 1-phosphatidyl-1D-myo-inositol transport, no gene assigned.
- 1-phosphatidyl-1D-myo-inositol [Golgi] <=> 1-phosphatidyl-1D-myo-inositol [cytoplasm]. 1-phosphatidyl-1D-myo-inositol transport, no gene assigned.
- 1-phosphatidyl-1D-myo-inositol [cytoplasm] <=> 1-phosphatidyl-1D-myo-inositol [nucleus]. 1-phosphatidyl-1D-myo-inositol transport, no gene assigned.
- 1-phosphatidyl-1D-myo-inositol 4-phosphate [cytoplasm] <=> 1-phosphatidyl-1D-myo-inositol 4-phosphate [nucleus]. 1-phosphatidyl-1D-myo-inositol 4-phosphate transport, no gene assigned.
- 1-phosphatidyl-1D-myo-inositol 4,5-bisphosphate [cytoplasm] <=> 1-phosphatidyl-1D-myo-inositol 4,5-bisphosphate [nucleus]. 1-phosphatidyl-1D-myo-inositol 4,5-bisphosphate transport, no gene assigned.
- L-glutamine [extracellular] + H+ [extracellular] <=> L-glutamine [cytoplasm] + H+ [cytoplasm]. L-glutamine transport, encoded by ((GAP1 or GNP1) or DIP5) or AGP1.
- L-glutamine [cytoplasm] <=> L-glutamine [nucleus]. L-glutamine transport, no gene assigned.
- L-glutamine [cytoplasm] + H+ [vacuole] => L-glutamine [vacuole] + H+ [cytoplasm]. L-glutamine transport, encoded by AVT1.
- L-glutamine [vacuole] + H+ [vacuole] => L-glutamine [cytoplasm] + H+ [cytoplasm]. L-glutamine transport, encoded by AVT3 or AVT4.
- L-glutamate [vacuole] + H+ [vacuole] => H+ [cytoplasm] + L-glutamate [cytoplasm]. L-glutamate transport, encoded by AVT6.
- mannosylinositol phosphorylceramide D (C26) [Golgi] <=> mannosylinositol phosphorylceramide D (C26) [endoplasmic reticulum]. MIPC transport, no gene assigned.
- mannosylinositol phosphorylceramide C (C26) [Golgi] <=> mannosylinositol phosphorylceramide C (C26) [endoplasmic reticulum]. MIPC transport, no gene assigned.
- mannosylinositol phosphorylceramide B' (C26) [Golgi] <=> mannosylinositol phosphorylceramide B' (C26) [endoplasmic reticulum]. MIPC transport, no gene assigned.
- mannosylinositol phosphorylceramide B (C26) [Golgi] <=> mannosylinositol phosphorylceramide B (C26) [endoplasmic reticulum]. MIPC transport, no gene assigned.
- mannosylinositol phosphorylceramide A (C26) [Golgi] <=> mannosylinositol phosphorylceramide A (C26) [endoplasmic reticulum]. MIPC transport, no gene assigned.
- mannosylinositol phosphorylceramide D (C24) [Golgi] <=> mannosylinositol phosphorylceramide D (C24) [endoplasmic reticulum]. MIPC transport, no gene assigned.
- mannosylinositol phosphorylceramide C (C24) [Golgi] <=> mannosylinositol phosphorylceramide C (C24) [endoplasmic reticulum]. MIPC transport, no gene assigned.
- L-glucitol [extracellular] <=> L-glucitol [cytoplasm]. L-sorbitol transport, no gene assigned.
- L-sorbose [extracellular] <=> L-sorbose [cytoplasm]. L-sorbose transport, no gene assigned.
- H+ [extracellular] + L-serine [extracellular] <=> L-serine [cytoplasm] + H+ [cytoplasm]. L-serine transport, encoded by (((GAP1 or AGP3) or GNP1) or DIP5) or AGP1.
- L-serine [cytoplasm] => L-serine [mitochondrion]. serine transport, no gene assigned.
- L-serine [cytoplasm] <=> L-serine [endoplasmic reticulum]. L-serine transport, no gene assigned.
- H+ [extracellular] + L-threonine [extracellular] <=> H+ [cytoplasm] + L-threonine [cytoplasm]. L-threonine transport, encoded by (((BAP3 or GAP1) or GNP1) or AGP1) or TAT1.
- L-threonine [cytoplasm] => L-threonine [mitochondrion]. threonine transport, no gene assigned.
- L-tryptophan [extracellular] + H+ [extracellular] <=> H+ [cytoplasm] + L-tryptophan [cytoplasm]. L-tryptophan transport, encoded by (((GAP1 or BAP2) or TAT2) or BAP3) or TAT1.
- L-tryptophan [cytoplasm] => L-tryptophan [mitochondrion]. tryptophan transport, no gene assigned.
- L-lysine [extracellular] + H+ [extracellular] <=> H+ [cytoplasm] + L-lysine [cytoplasm]. L-lysine transport, encoded by LYP1 or GAP1.
- L-lysine [cytoplasm] => L-lysine [mitochondrion]. lysine transport, no gene assigned.
- L-lysine [cytoplasm] + H+ [vacuole] => H+ [cytoplasm] + L-lysine [vacuole]. L-lysine transport, encoded by (VBA2 or VBA3) or VBA1.
- H+ [extracellular] + L-phenylalanine [extracellular] <=> H+ [cytoplasm] + L-phenylalanine [cytoplasm]. L-phenylalanine transport, encoded by (((BAP3 or GAP1) or BAP2) or TAT2) or AGP1.
- L-phenylalanine [cytoplasm] => L-phenylalanine [mitochondrion]. phenylalanine transport, no gene assigned.
- H+ [extracellular] + L-proline [extracellular] <=> H+ [cytoplasm] + L-proline [cytoplasm]. L-proline transport, encoded by GAP1 or PUT4.
- L-proline [cytoplasm] <=> L-proline [mitochondrion]. L-proline transport, no gene assigned.
- L-leucine [extracellular] + H+ [extracellular] <=> L-leucine [cytoplasm] + H+ [cytoplasm]. L-leucine transport, encoded by ((((GAP1 or BAP2) or TAT1) or BAP3) or GNP1) or AGP1.
- L-leucine [vacuole] <=> L-leucine [cytoplasm]. L-leucine transport, vacuoluar, encoded by ATG22.
- L-leucine [cytoplasm] + H+ [vacuole] => L-leucine [vacuole] + H+ [cytoplasm]. L-leucine transport, vacuoluar, encoded by AVT1.
- L-leucine [vacuole] + H+ [vacuole] => L-leucine [cytoplasm] + H+ [cytoplasm]. L-leucine transport, vacuoluar, encoded by AVT3 or AVT4.
- H+ [extracellular] + (S)-lactate [extracellular] => H+ [cytoplasm] + (S)-lactate [cytoplasm]. L-lactate transport, encoded by JEN1.
- (S)-lactate [cytoplasm] <=> (S)-lactate [mitochondrion]. L-lactate transport, encoded by JEN1.
- H+ [extracellular] + L-histidine [extracellular] <=> H+ [cytoplasm] + L-histidine [cytoplasm]. L-histidine transport, encoded by (GAP1 or HIP1) or TAT1.
- L-histidine [cytoplasm] => L-histidine [mitochondrion]. L-histidine transport, mitochondrial, no gene assigned.
- H+ [vacuole] + L-histidine [cytoplasm] => H+ [cytoplasm] + L-histidine [vacuole]. L-histidine transport, vacuolar, encoded by (VBA2 or VBA3) or VBA1.
- nicotinate [extracellular] <=> nicotinate [cytoplasm]. nicotinate transport, encoded by TNA1.
- H+ [cytoplasm] + ornithine [mitochondrion] => ornithine [cytoplasm] + H+ [mitochondrion]. ornithine transport, encoded by ORT1.
- ornithine [extracellular] + H+ [extracellular] <=> ornithine [cytoplasm] + H+ [cytoplasm]. orntithine transport, encoded by GAP1 or CAN1.
- oxaloacetate [cytoplasm] + H+ [cytoplasm] => H+ [mitochondrion] + oxaloacetate [mitochondrion]. oxaloacetate transport, encoded by OAC1.
- dAMP [mitochondrion] + NAD [cytoplasm] => dAMP [cytoplasm] + NAD [mitochondrion]. NAD transport, encoded by YIA6.
- dGMP [mitochondrion] + NAD [cytoplasm] => dGMP [cytoplasm] + NAD [mitochondrion]. NAD transport, encoded by YIA6.
- AMP [mitochondrion] + NAD [cytoplasm] => AMP [cytoplasm] + NAD [mitochondrion]. NAD transport, encoded by YIA6.
- H+ [extracellular] + maltose [extracellular] => H+ [cytoplasm] + maltose [cytoplasm]. maltose transport, encoded by ((MAL11 or MAL31) or MPH2) or MPH3.
- H+ [extracellular] + L-valine [extracellular] <=> H+ [cytoplasm] + L-valine [cytoplasm]. L-valine transport, encoded by (((BAP3 or GAP1) or BAP2) or AGP1) or TAT1.
- L-valine [cytoplasm] <=> L-valine [mitochondrion]. valine transport, no gene assigned.
- lanosterol [extracellular] <=> lanosterol [cytoplasm]. lanosterol transport, encoded by AUS1 or PDR11.
- N,N'-diformyldityrosine [cytoplasm] => N,N'-diformyldityrosine [extracellular]. N,N'-diformyldityrosine transport, encoded by DTR1.
- NAD [cytoplasm] => NAD [mitochondrion]. NAD transport, encoded by YEA6 or YIA6.
- L-tyrosine [extracellular] + H+ [extracellular] <=> H+ [cytoplasm] + L-tyrosine [cytoplasm]. L-tyrosine transport, encoded by ((((GAP1 or BAP2) or TAT2) or TAT1) or BAP3) or AGP1.
- L-tyrosine [cytoplasm] => L-tyrosine [mitochondrion]. tyrosine transport, no gene assigned.
- L-tyrosine [cytoplasm] <=> L-tyrosine [peroxisome]. tyrosine transport, no gene assigned.
- L-tyrosine [cytoplasm] + H+ [vacuole] => H+ [cytoplasm] + L-tyrosine [vacuole]. L-tyrosine transport, encoded by VBA2 or AVT1.
- L-tyrosine [vacuole] + H+ [vacuole] => H+ [cytoplasm] + L-tyrosine [cytoplasm]. L-tyrosine transport, encoded by AVT3 or AVT4.
- L-tyrosine [vacuole] <=> L-tyrosine [cytoplasm]. L-tyrosine transport, encoded by ATG22.
- H+ [cytoplasm] + spermidine [extracellular] <=> spermidine [cytoplasm] + H+ [extracellular]. spermidine transport, encoded by ((((TPO4 or AGP2) or GAP1) or DUR3) or SAM3) or TPO1.
- spermidine [cytoplasm] + H+ [vacuole] <=> H+ [cytoplasm] + spermidine [vacuole]. spermidine transport, encoded by TPO4 or TPO1.
- spermidine [cytoplasm] => spermidine [extracellular]. spermidine excretion, encoded by TPO5.
- spermidine [cytoplasm] + ubiquinone-6 [mitochondrion] + H2O [cytoplasm] => 4-aminobutanal [cytoplasm] + ubiquinol-6 [mitochondrion] + trimethylenediamine [cytoplasm]. deoxyhypusine synthase, cytosolic/mitochondrial, encoded by DYS1.
- 4-aminobutanal [cytoplasm] <=> 4-aminobutanal [mitochondrion]. 4-aminobutanal transport, no gene assigned.
- H+ [cytoplasm] + putrescine [extracellular] <=> H+ [extracellular] + putrescine [cytoplasm]. putrescine transport, encoded by TPO4 or TPO1.
- H+ [vacuole] + putrescine [cytoplasm] <=> H+ [cytoplasm] + putrescine [vacuole]. putrescine transport, encoded by TPO4 or TPO1.
- putrescine [cytoplasm] => putrescine [extracellular]. putrescine excretion, encoded by TPO5.
- ATP [cytoplasm] + 1-phosphatidyl-1D-myo-inositol 3-phosphate [cell envelope] => 1-phosphatidyl-1D-myo-inositol 3,5-bisphosphate [cell envelope] + ADP [cytoplasm]. 1-phosphatidylinositol-3-phosphate 5-kinase, encoded by FAB1.
- H2O [cytoplasm] + 1-phosphatidyl-1D-myo-inositol 3,5-bisphosphate [cell envelope] => phosphate [cytoplasm] + 1-phosphatidyl-1D-myo-inositol 3-phosphate [cell envelope] + 2 H+ [cell envelope]. polyphosphatidylinositol phosphatase, encoded by INP52 or INP53.
- glycerol [extracellular] + H+ [extracellular] => glycerol [cytoplasm] + H+ [cytoplasm]. glycerol transport, encoded by (GUP2 or STL1) or GUP1.
- glycerol [cytoplasm] => glycerol [extracellular]. glycerol transport via channel, encoded by FPS1.